One subsystem of iSFxv_1172 (pascalaldo/bigg_models_data), a genome-scale metabolic model of an organism or community that the file does not name: 152 reactions and 130 genes.
The model file names no subsystems; reactions are grouped by the subsystem or pathway that their identifiers have in BiGG, VMH, KEGG or MetaCyc, so a group may be only a fragment of its pathway.

1. arabinose-5-phosphate isomerase, EC 5.3.1.13
   D-Ribulose 5-phosphate ⇌ D-Arabinose 5-phosphate  (cytosol)
   Genes: SFxv_3550 or SFxv_2995

2. alpha-amylase
   1,4-alpha-D-glucan → Maltohexaose  (cytosol)
   Genes: SFxv_2199

3. Amylomaltase (maltohexaose), EC 2.4.1.25
   Maltose + Maltohexaose → D-Glucose + Maltoheptaose  (cytosol)
   Genes: SFxv_3755

4. Maltodextrin glucosidase (maltoheptaose), EC 3.2.1.20
   H2O + Maltoheptaose → D-Glucose + Maltohexaose  (cytosol)
   Genes: SFxv_0380

5. Maltodextrin glucosidase (maltohexaose), EC 3.2.1.20
   H2O + Maltohexaose → D-Glucose + Maltopentaose  (cytosol)
   Genes: SFxv_0380

6. Amylomaltase (maltopentaose), EC 2.4.1.25
   Maltose + Maltopentaose → D-Glucose + Maltohexaose  (cytosol)
   Genes: SFxv_3755

7. Maltodextrin phosphorylase (maltohexaose), EC 2.4.1.1
   Maltohexaose + Phosphate ⇌ D-Glucose 1-phosphate + Maltopentaose  (cytosol)
   Genes: SFxv_3756

8. Maltodextrin phosphorylase (maltopentaose), EC 2.4.1.1
   Maltopentaose + Phosphate ⇌ D-Glucose 1-phosphate + Maltotetraose  (cytosol)
   Genes: SFxv_3756

9. Maltodextrin phosphorylase (maltoheptaose), EC 2.4.1.1
   Maltoheptaose + Phosphate ⇌ D-Glucose 1-phosphate + Maltohexaose  (cytosol)
   Genes: SFxv_3756

10. phosphoglucomutase, EC 5.4.2.2, 5.4.2.5, 5.4.2.8
   D-Glucose 1-phosphate ⇌ D-Glucose 6-phosphate  (cytosol)
   Genes: SFxv_2981 or SFxv_0667

11. Fructoselysine phosphate deglycase
   fructoselysine Phosphate + H2O ⇌ D-Glucose 6-phosphate + L-Lysine  (cytosol)
   Genes: SFxv_3701

12. alpha,alpha-trehalose-phosphate synthase (UDP-forming), EC 2.4.1.15
   D-Glucose 6-phosphate + UDPglucose → H+ + alpha,alpha'-Trehalose 6-phosphate + UDP  (cytosol)
   Genes: SFxv_2167a

13. trehalose-6-phosphate hydrolase, EC 3.2.1.122, 3.2.1.93
   H2O + alpha,alpha'-Trehalose 6-phosphate → D-Glucose 6-phosphate + D-Glucose  (cytosol)
   Genes: SFxv_4634

14. trehalose-phosphatase, EC 3.1.3.12
   H2O + alpha,alpha'-Trehalose 6-phosphate → Phosphate + Trehalose  (cytosol)
   Genes: SFxv_2168

15. alpha,alpha-trehalase, EC 3.2.1.28
   H2O + Trehalose → 2 D-Glucose  (cytosol)
   Genes: SFxv_3869

16. UDPglucose--hexose-1-phosphate uridylyltransferase, EC 2.7.7.12
   alpha-D-Galactose 1-phosphate + UDPglucose ⇌ D-Glucose 1-phosphate + UDPgalactose  (cytosol)
   Genes: SFxv_0602

17. UDPglucose 4-epimerase, EC 5.1.3.2
   UDPglucose ⇌ UDPgalactose  (cytosol)
   Genes: SFxv_0601

18. Amylomaltase (maltotetraose), EC 2.4.1.25
   Maltose + Maltotetraose → D-Glucose + Maltopentaose  (cytosol)
   Genes: SFxv_3755

19. Maltodextrin glucosidase (maltopentaose), EC 3.2.1.20, 3.2.1.74
   H2O + Maltopentaose → D-Glucose + Maltotetraose  (cytosol)
   Genes: SFxv_0380

20. Maltodextrin glucosidase (maltotetraose)
   H2O + Maltotetraose → D-Glucose + Maltotriose  (cytosol)
   Genes: SFxv_0380

21. Amylomaltase (maltotriose), EC 2.4.1.25
   Maltose + Maltotriose → D-Glucose + Maltotetraose  (cytosol)
   Genes: SFxv_3755

22. Maltodextrin glucosidase (maltotriose), EC 3.2.1.20
   H2O + Maltotriose → D-Glucose + Maltose  (cytosol)
   Genes: SFxv_0380

23. alpha-amylase (periplasm)
   1,4-alpha-D-glucan → Maltohexaose  (periplasm)
   Genes: SFxv_3939

24. Arbutin 6-phosphate glucohydrolase, EC 3.2.1.86
   Arbutin 6-phosphate + H2O → D-Glucose 6-phosphate + Hydroquinone  (cytosol)
   Genes: SFxv_3166

25. N-acetylmuramate 6-phosphate hydrolase, EC 4.2.1.126
   N-acetylmuramate 6-phosphate + H2O → N-Acetyl-D-glucosamine 6-phosphate + D-Lactate  (cytosol)
   Genes: SFxv_2732

26. N-acetylglucosamine-6-phosphate deacetylase, EC 3.5.1.25
   N-Acetyl-D-glucosamine 6-phosphate + H2O → Acetate + D-Glucosamine 6-phosphate  (cytosol)
   Genes: SFxv_0681

27. glucosamine-6-phosphate deaminase, EC 3.5.99.6
   D-Glucosamine 6-phosphate + H2O → D-Fructose 6-phosphate + Ammonium  (cytosol)
   Genes: SFxv_0680

28. D-fructose 6-phosphate phosphatase
   D-Fructose 6-phosphate + H2O → D-Fructose + Phosphate  (cytosol)
   Genes: SFxv_0842

29. hexokinase (D-fructose:ATP), EC 2.7.1.1, 2.7.1.4
   ATP + D-Fructose → ADP + D-Fructose 6-phosphate + H+  (cytosol)
   Genes: SFxv_0370

30. mannitol-1-phosphate 5-dehydrogenase, EC 1.1.1.17
   D-Mannitol 1-phosphate + NAD+ ⇌ D-Fructose 6-phosphate + H+ + NADH  (cytosol)
   Genes: SFxv_3961

31. mannose-6-phosphate isomerase, EC 5.3.1.8
   D-Mannose 6-phosphate ⇌ D-Fructose 6-phosphate  (cytosol)
   Genes: SFxv_1833

32. sorbitol-6-phosphate dehydrogenase, EC 1.1.1.140
   NAD+ + D-Sorbitol 6-phosphate ⇌ D-Fructose 6-phosphate + H+ + NADH  (cytosol)
   Genes: SFxv_2992

33. N-acetylmannosamine 6-phosphate epimerase, EC 5.1.3.9
   N-Acetyl-D-mannosamine 6-phosphate ⇌ N-Acetyl-D-glucosamine 6-phosphate  (cytosol)
   Genes: SFxv_3571

34. N-Acetylneuraminate lyase, EC 4.1.3.3
   N-Acetylneuraminate → N-Acetyl-D-mannosamine + Pyruvate  (cytosol)
   Genes: SFxv_3573

35. N-acetyl-D-mannosamine kinase, EC 2.7.1.60
   N-Acetyl-D-mannosamine + ATP → N-Acetyl-D-mannosamine 6-phosphate + ADP + H+  (cytosol)
   Genes: SFxv_3570

36. adenosine hydrolase, EC 3.2.2.1, 3.2.2.7, 3.2.2.8
   Adenosine + H2O → Adenine + D-Ribose  (cytosol)
   Genes: SFxv_0028

37. ribokinase, EC 2.7.1.15
   ATP + D-Ribose → ADP + H+ + alpha-D-Ribose 5-phosphate  (cytosol)
   Genes: SFxv_4180

38. phosphopentomutase, EC 5.4.2, 5.4.2.2, 5.4.2.7
   alpha-D-Ribose 1-phosphate ⇌ alpha-D-Ribose 5-phosphate  (cytosol)
   Genes: SFxv_3709 or SFxv_4808

39. ribose 5-phosphate phosphatase
   H2O + alpha-D-Ribose 5-phosphate → Phosphate + D-Ribose  (cytosol)
   Genes: SFxv_0842

40. aldehyde dehydrogenase (propanal, NADP)
   H2O + NADP+ + Propanal → 2 H+ + NADPH + Propionate (n-C3:0)  (cytosol)
   Genes: SFxv_3952

41. Propionate kinase, EC 2.7.2.15
   ADP + Propanoyl phosphate ⇌ ATP + Propionate (n-C3:0)  (cytosol)
   Genes: SFxv_3462

42. aldehyde dehydrogenase (butanal, NAD)
   Butanal + H2O + NAD+ → Butyrate (n-C4:0) + 2 H+ + NADH  (cytosol)

43. allantoate amidohydrolase, EC 3.5.3.9
   Allantoate + 2 H2O + 2 H+ → CO2 + 2 Ammonium + (-)-Ureidoglycolate  (cytosol)
   Genes: SFxv_0497

44. altronate hydrolase, EC 4.2.1.7
   D-Altronate → 2-Dehydro-3-deoxy-D-gluconate + H2O  (cytosol)
   Genes: SFxv_3438

45. 2-dehydro-3-deoxygluconokinase, EC 2.7.1.178, 2.7.1.45
   2-Dehydro-3-deoxy-D-gluconate + ATP → 2-Dehydro-3-deoxy-D-gluconate 6-phosphate + ADP + H+  (cytosol)
   Genes: SFxv_3877

46. L-arabinose isomerase, EC 5.3.1.4, 5.3.1.5
   L-Arabinose ⇌ L-Ribulose  (cytosol)
   Genes: SFxv_0059

47. L-ribulokinase (L-ribulose), EC 2.7.1.16
   ATP + L-Ribulose → ADP + H+ + L-Ribulose 5-phosphate  (cytosol)
   Genes: SFxv_0060

48. L-ribulose-phosphate 4-epimerase, EC 5.1.3.4
   L-Ribulose 5-phosphate ⇌ D-Xylulose 5-phosphate  (cytosol)
   Genes: SFxv_4744 or SFxv_0058

49. L-ascorbate 6-phosphate lactonase, EC 3.1.1, 3.1.1.-
   L-ascorbate-6-phosphate + H2O → 3-keto-L-gulonate-6-phosphate + H+  (cytosol)
   Genes: SFxv_4738

50. 3-keto-L-gulonate 6-phosphate decarboxylase, EC 4.1.1.85
   3-keto-L-gulonate-6-phosphate + H+ → CO2 + L-Xylulose 5-phosphate  (cytosol)
   Genes: SFxv_4742

51. L-xylulose 5-phosphate 3-epimerase, EC 5.-.-.-, 5.1.3.22
   L-Xylulose 5-phosphate → L-Ribulose 5-phosphate  (cytosol)
   Genes: SFxv_4743

52. Cinnamate dioxygenase, EC 1.14.12.19
   trans-Cinnamate + H+ + NADH + O2 → cis-3-(3-carboxyethenyl)-3,5-cyclohexadiene-1,2-diol + NAD+  (cytosol)
   Genes: SFxv_2841 and SFxv_2842 and SFxv_2843 and SFxv_2845

53. 2,3-dihydroxycinnamate dehydrogenase, EC 1.3.1.87
   cis-3-(3-carboxyethenyl)-3,5-cyclohexadiene-1,2-diol + NAD+ → 2,3-dihydroxicinnamic acid + H+ + NADH  (cytosol)
   Genes: SFxv_2844

54. Cytidine hydrolase, EC 3.2.2.3, 3.2.2.8
   Cytidine + H2O → Cytosine + D-Ribose  (cytosol)
   Genes: SFxv_2480 or SFxv_0697 or SFxv_0028

55. Dihydroxyacetone phosphotransferase, EC 2.7.1.121
   Dihydroxyacetone + Phosphoenolpyruvate → Dihydroxyacetone phosphate + Pyruvate  (cytosol)
   Genes: SFxv_1374 and SFxv_1373 and SFxv_1372 and SFxv_2719 and SFxv_2720

56. L-fuculose 1-phosphate aldolase, EC 4.1.2.17
   L-Fuculose 1-phosphate ⇌ Dihydroxyacetone phosphate + L-Lactaldehyde  (cytosol)
   Genes: SFxv_3086

57. glycerol-3-phosphate dehydrogenase (NADP), EC 1.1.1.94
   Glycerol 3-phosphate + NADP+ ⇌ Dihydroxyacetone phosphate + H+ + NADPH  (cytosol)
   Genes: SFxv_3975

58. Rhamnulose-1-phosphate aldolase, EC 4.1.2.19
   L-Rhamnulose 1-phosphate ⇌ Dihydroxyacetone phosphate + L-Lactaldehyde  (cytosol)
   Genes: SFxv_4336

59. lactaldehyde dehydrogenase, EC 1.2.1.22
   H2O + L-Lactaldehyde + NAD+ → 2 H+ + L-Lactate + NADH  (cytosol)
   Genes: SFxv_2014

60. lacaldehyde reductase (S-propane-1,2-diol forming), EC 1.1.1.77
   H+ + L-Lactaldehyde + NADH ⇌ (S)-Propane-1,2-diol + NAD+  (cytosol)
   Genes: SFxv_3085

61. dihydropteridine reductase, EC 1.5.1.34
   6,7-Dihydropteridine + 3 H+ + NADPH → NADP+ + 5,6,7,8-tetrahydropteridine  (cytosol)
   Genes: SFxv_0537 Closed in the default model.

62. dihydropteridine reductase (NADH), EC 1.5.1.34
   6,7-Dihydropteridine + 3 H+ + NADH → NAD+ + 5,6,7,8-tetrahydropteridine  (cytosol)
   Genes: SFxv_0537 Closed in the default model.

63. 2,5-diketo-D-gluconate reductase
   2,5-diketo-D-gluconate + H+ + NADPH → 2-Dehydro-L-gulonate + NADP+  (cytosol)
   Genes: SFxv_0204 or SFxv_3355

64. 2-Dehydro-L-gulonate reductase to gluconate (NADH)
   2-Dehydro-L-gulonate + H+ + NADH → D-Gluconate + NAD+  (cytosol)
   Genes: SFxv_3911

65. gluconokinase, EC 2.7.1.12
   ATP + D-Gluconate → 6-Phospho-D-gluconate + ADP + H+  (cytosol)
   Genes: SFxv_3776

66. 2-Dehydro-L-gulonate reductase to gluconate (NADPH)
   2-Dehydro-L-gulonate + H+ + NADPH → D-Gluconate + NADP+  (cytosol)
   Genes: SFxv_3911

67. 2-dehydro-L-gulonate reductase (NADH)
   2-Dehydro-L-gulonate + H+ + NADH → L-Idonate + NAD+  (cytosol)
   Genes: SFxv_3911

68. 2-dehydro-L-gulonate reductase (NADPH)
   2-Dehydro-L-gulonate + H+ + NADPH → L-Idonate + NADP+  (cytosol)
   Genes: SFxv_3911

69. 2,5-diketo-D-gluconate reductase (NADH)
   2,5-diketo-D-gluconate + H+ + NADH → 5-Dehydro-D-gluconate + NAD+  (cytosol)
   Genes: SFxv_3911

70. 2,5-diketo-D-gluconate reductase (NADPH), EC 1.1.1, 1.1.1.215
   2,5-diketo-D-gluconate + H+ + NADPH → 5-Dehydro-D-gluconate + NADP+  (cytosol)
   Genes: SFxv_3911

71. 2,3 dioxo-L-gulonate reductase, EC 1.1.1.130
   2,3-Dioxo-L-gulonate + H+ + NADH → 3-Dehydro-L-gulonate + NAD+  (cytosol)
   Genes: SFxv_3943

72. D(-)-tartrate dehydratase, EC 4.2.1.81
   D-tartrate → H2O + Oxaloacetate  (cytosol)
   Genes: SFxv_1832

73. L-fucose isomerase, EC 5.3.1.3
   L-Fucose ⇌ L-fuculose  (cytosol)
   Genes: SFxv_3089

74. fructose-1-phosphate kinase, EC 2.7.1.56
   ATP + D-Fructose 1-phosphate → ADP + D-Fructose 1,6-bisphosphate + H+  (cytosol)
   Genes: SFxv_2486

75. fructoselysine 3-epimerase
   psicoselysine ⇌ fructoselysine  (cytosol)
   Genes: SFxv_3702

76. Fructoselysine Kinase
   ATP + fructoselysine → ADP + fructoselysine Phosphate + H+  (cytosol)
   Genes: SFxv_3703

77. glycerol-2-phosphate phosphatase, EC 3.1.3.19
   Glycerol 2-phosphate + H2O → Glycerol + Phosphate  (cytosol)
   Genes: SFxv_2836

78. glycerol kinase, EC 2.7.1.30
   ATP + Glycerol → ADP + Glycerol 3-phosphate + H+  (cytosol)
   Genes: SFxv_4365

79. glycerol-3-phosphatase, EC 3.1.3.2, 3.1.3.21
   Glycerol 3-phosphate + H2O → Glycerol + Phosphate  (cytosol)
   Genes: SFxv_0842

80. glycerol 2-phosphate phosphatase (periplasmic), EC 3.1.3.19
   Glycerol 2-phosphate + H2O → Glycerol + Phosphate  (periplasm)
   Genes: SFxv_4525

81. galactarate dehydratase, EC 4.2.1.42
   D-Galactarate → 5-Dehydro-4-deoxy-D-glucarate + H2O  (cytosol)
   Genes: SFxv_3476

82. L-galactonate oxidoreductase, EC 1.1.1.
   L-Galactonate + NAD+ → H+ + NADH + D-Tagaturonate  (cytosol)
   Genes: yjjN

83. glucuronate isomerase (D-galacturonate), EC 5.3.1.12
   D-Galacturonate ⇌ D-Tagaturonate  (cytosol)
   Genes: SFxv_3439

84. tagaturonate reductase, EC 1.1.1.58
   D-Altronate + NAD+ ⇌ H+ + NADH + D-Tagaturonate  (cytosol)
   Genes: SFxv_1763

85. galactonate dehydratase, EC 4.2.1.140, 4.2.1.6
   D-Galactonate → 2-Dehydro-3-deoxy-D-galactonate + H2O  (cytosol)
   Genes: dgoD

86. 2-dehydro-3-deoxygalactonokinase, EC 2.7.1.178, 2.7.1.58
   2-Dehydro-3-deoxy-D-galactonate + ATP → 2-Dehydro-3-deoxy-D-galactonate 6-phosphate + ADP + H+  (cytosol)
   Genes: SFxv_4098

87. aldose-1-epimerase, EC 5.1.3.3
   beta D-Galactose → D-Galactose  (periplasm)
   Genes: SFxv_0604

88. a-galactosidase (melibiose), EC 3.2.1.22
   H2O + Melibiose → D-Galactose + D-Glucose  (cytosol)
   Genes: SFxv_4478

89. galactokinase, EC 2.7.1.6
   ATP + D-Galactose ⇌ ADP + alpha-D-Galactose 1-phosphate + H+  (cytosol)
   Genes: SFxv_2344 or SFxv_0603

90. glucarate dehydratase, EC 4.2.1.40
   D-Glucarate → 5-Dehydro-4-deoxy-D-glucarate + H2O  (cytosol)
   Genes: SFxv_3073 or SFxv_3072

91. Galactitol-1-phosphate dehydrogenase, EC 1.1.1.251, 1.1.1.
   Galactitol 1-phosphate + NAD+ ⇌ H+ + NADH + D-Tagatose 6-phosphate  (cytosol)
   Genes: SFxv_2380

92. Phosphofructokinase, EC 2.7.1.11, 2.7.1.144, 2.7.1.56
   ATP + D-Tagatose 6-phosphate → ADP + H+ + D-Tagatose 1,6-biphosphate  (cytosol)
   Genes: SFxv_4355

93. glucuronate isomerase (D-glucuronate), EC 5.3.1.12
   D-Glucuronate ⇌ D-Fructuronate  (cytosol)
   Genes: SFxv_3439

94. Mannonate oxidoreductase, EC 1.1.1.57
   D-Mannonate + NAD+ ⇌ D-Fructuronate + H+ + NADH  (cytosol)
   Genes: SFxv_4580

95. hydroxypyruvate isomerase, EC 5.3.1.22
   Hydroxypyruvate ⇌ 2-Hydroxy-3-oxopropanoate  (cytosol)
   Genes: SFxv_0493

96. tartronate semialdehyde reductase, EC 1.1.1, 1.1.1.60
   2-Hydroxy-3-oxopropanoate + H+ + NADH ⇌ (R)-Glycerate + NAD+  (cytosol)
   Genes: SFxv_3472

97. Hydroxypyruvate reductase (NADH), EC 1.1.1.26, 1.1.1.29, 1.1.1.81
   H+ + Hydroxypyruvate + NADH → (R)-Glycerate + NAD+  (cytosol)
   Genes: SFxv_3911

98. Hydroxypyruvate reductase (NADPH), EC 1.1.1, 1.1.1.79, 1.1.1.81
   H+ + Hydroxypyruvate + NADPH → (R)-Glycerate + NADP+  (cytosol)
   Genes: SFxv_3911

99. b-galactosidase, EC 3.2.1.108, 3.2.1.23
   H2O + Lactose → D-Galactose + D-Glucose  (periplasm)
   Genes: SFxv_2448

100. Lyxose isomerase, EC 5.3.1.-
   L-Lyxose → L-Xylulose  (cytosol)
   Genes: SFxv_4338

101. L-xylulokinase, EC 2.7.1.53
   ATP + L-Xylulose → ADP + H+ + L-Xylulose 5-phosphate  (cytosol)
   Genes: SFxv_0060

102. 2-O-alpha-mannosyl-6-phosphate-D-glycerate hydrolase, EC 3.2.1.170
   H2O + 2(alpha-D-Mannosyl-6-phosphate)-D-glycerate → (R)-Glycerate + D-Mannose 6-phosphate  (cytosol)
   Genes: SFxv_0623

103. mannose 6-phosphate phosphatase
   H2O + D-Mannose 6-phosphate → D-Mannose + Phosphate  (cytosol)
   Genes: SFxv_0842

104. hexokinase (D-mannose:ATP), EC 2.7.1.1, 2.7.1.7
   ATP + D-Mannose → ADP + H+ + D-Mannose 6-phosphate  (cytosol)

105. phosphomannomutase, EC 5.4.2.8
   D-Mannose 1-phosphate ⇌ D-Mannose 6-phosphate  (cytosol)
   Genes: SFxv_2347

106. 2-methylisocitrate dehydratase, EC 4.2.1.99
   cis-2-Methylaconitate + H2O ⇌ methylisocitrate  (cytosol)
   Genes: SFxv_0121

107. Methylmalonyl-CoA mutase
   Succinyl-CoA → (S)-Methylmalonyl-CoA  (cytosol)
   Genes: SFxv_3181

108. Methylmalonyl-CoA decarboxylase, EC 4.1.1.41, 4.1.1.9
   H+ + (S)-Methylmalonyl-CoA → CO2 + Propanoyl-CoA  (cytosol)
   Genes: SFxv_3183

109. Phosphate acetyltransferase, EC 2.3.1.222, 2.3.1.8
   Phosphate + Propanoyl-CoA → CoA + Propanoyl phosphate  (cytosol)
   Genes: SFxv_2618

110. D-mannonate hydrolyase, EC 4.2.1.8
   D-Mannonate → 2-Dehydro-3-deoxy-D-gluconate + H2O  (cytosol)
   Genes: SFxv_4581

111. 2-Oxobutanoate formate lyase, EC 2.3.1, 2.3.1.54
   2-Oxobutanoate + CoA → Formate + Propanoyl-CoA  (cytosol)
   Genes: ((SFxv_0972 and SFxv_0973) and SFxv_2898) or (SFxv_0972 and SFxv_0973) or (SFxv_0972 and SFxv_3461)

112. Formyl-CoA Transferase, EC 2.8.3.16
   Formyl-CoA + Oxalate ⇌ Formate + Oxalyl-CoA  (cytosol)
   Genes: SFxv_2686

113. Oxalyl-CoA decarboxylase, EC 4.1.1.8
   H+ + Oxalyl-CoA → CO2 + Formyl-CoA  (cytosol)
   Genes: SFxv_2685

114. Phosphoglycolate phosphatase, EC 3.1.3.18
   2-Phosphoglycolate + H2O → Glycolate + Phosphate  (cytosol)
   Genes: SFxv_3714

115. Phytase (periplasm)
   6 H2O + myo-Inositol hexakisphosphate → myo-Inositol + 6 Phosphate  (periplasm)
   Genes: SFxv_1064

116. phosphopentomutase 2 (deoxyribose), EC 5.4.2.7
   2-Deoxy-D-ribose 1-phosphate ⇌ 2-Deoxy-D-ribose 5-phosphate  (cytosol)
   Genes: SFxv_4808

117. deoxyribose-phosphate aldolase, EC 4.1.2.4
   2-Deoxy-D-ribose 5-phosphate → Acetaldehyde + Glyceraldehyde 3-phosphate  (cytosol)
   Genes: SFxv_4806

118. aldehyde dehydrogenase (acetaldehyde, NAD), EC 1.2.1.3, 1.2.1.5
   Acetaldehyde + H2O + NAD+ → Acetate + 2 H+ + NADH  (cytosol)
   Genes: SFxv_1478

119. aldehyde dehydrogenase (acetaldehyde, NADP), EC 1.2.1.-, 1.2.1.4, 1.2.1.5
   Acetaldehyde + H2O + NADP+ → Acetate + 2 H+ + NADPH  (cytosol)
   Genes: SFxv_3952

120. Phenylpropanoate Dioxygenase, EC 1.14.12.19
   H+ + NADH + O2 + Phenylpropanoate → cis-3-(3-carboxyethyl)-3,5-cyclohexadiene-1,2-diol + NAD+  (cytosol)
   Genes: SFxv_2841 and SFxv_2842 and SFxv_2843 and SFxv_2845

121. 2,3-dihydroxyphenylpropionate dehydrogenase, EC 1.3.1.87
   cis-3-(3-carboxyethyl)-3,5-cyclohexadiene-1,2-diol + NAD+ → 3-(2,3-Dihydroxyphenyl)propanoate + H+ + NADH  (cytosol)
   Genes: SFxv_2844

122. ribose 1-phosphokinase
   ATP + alpha-D-Ribose 1-phosphate → ADP + H+ + D-Ribose 1,5-bisphosphate  (cytosol)

123. ribose 5-phosphate phosphatase
   H2O + alpha-D-Ribose 5-phosphate → Phosphate + D-Ribose  (periplasm)
   Genes: SFxv_4525

124. L-rhamnose isomerase, EC 5.3.1.14
   L-Rhamnose ⇌ L-Rhamnulose  (cytosol)
   Genes: SFxv_4338

125. rhamnulokinase, EC 2.7.1.5
   ATP + L-Rhamnulose → ADP + H+ + L-Rhamnulose 1-phosphate  (cytosol)
   Genes: SFxv_4339

126. L(+)-tartrate dehydratase, EC 4.2.1.32
   L-tartrate → H2O + Oxaloacetate  (cytosol)
   Genes: SFxv_3407 and SFxv_3408

127. Taurine dioxygenase, EC 1.14.11.17
   2-Oxoglutarate + O2 + Taurine → Aminoacetaldehyde + CO2 + H+ + Sulfite + Succinate  (cytosol)
   Genes: SFxv_0264

128. alpha,alpha-trehalase (periplasm), EC 3.2.1.28
   H2O + Trehalose → 2 D-Glucose  (periplasm)
   Genes: SFxv_1371

129. UDP-N-acetyl-D-galactosamine pyrophosphohydrolase (periplasm), EC 3.6.1.45
   H2O + UDP-N-acetyl-D-galactosamine → N-Acetyl-D-galactosamine 1-phosphate + 2 H+ + UMP  (periplasm)
   Genes: SFxv_0470

130. N-acetyl-D-galactosamine 1-phosphatase (periplasm), EC 3.1.3.10
   N-Acetyl-D-galactosamine 1-phosphate + H2O → N-Acetyl-D-galactosamine + Phosphate  (periplasm)

131. UDP-N-acetyl-D-glucosamine pyrophosphohydrolase (periplasm), EC 3.6.1.45
   H2O + UDP-N-acetyl-D-glucosamine → N-Acetyl-D-glucosamine 1-phosphate + 2 H+ + UMP  (periplasm)
   Genes: SFxv_0470

132. N-acetyl-D-glucosamine 1-phosphatase (periplasm), EC 3.1.3.10
   N-Acetyl-D-glucosamine 1-phosphate + H2O → N-Acetyl-D-glucosamine + Phosphate  (periplasm)

133. UDPgalactose pyrophosphohydrolase, EC 3.6.1.45
   H2O + UDPgalactose → alpha-D-Galactose 1-phosphate + 2 H+ + UMP  (periplasm)
   Genes: SFxv_0470

134. D-galactose 1-phosphatase, EC 3.1.3.94
   alpha-D-Galactose 1-phosphate + H2O → D-Galactose + Phosphate  (periplasm)
   Genes: SFxv_1091

135. UDPglucose pyrophosphohydrolase, EC 3.6.1.45, 3.6.1.8, 3.6.1.9
   H2O + UDPglucose → D-Glucose 1-phosphate + 2 H+ + UMP  (periplasm)
   Genes: SFxv_0470

136. UDP-D-glucuronate pyrophosphohydrolase (periplasm)
   H2O + UDP-D-glucuronate → D-Glucuronate 1-phosphate + 2 H+ + UMP  (periplasm)
   Genes: SFxv_0470

137. Glucuronate 1-phosphate phosphatase (periplasm)
   D-Glucuronate 1-phosphate + H2O → D-Glucuronate + Phosphate  (periplasm)

138. Uridine hydrolase, EC 3.2.2.3
   H2O + Uridine → D-Ribose + Uracil  (cytosol)
   Genes: SFxv_2480 or SFxv_0697 or SFxv_0028

139. xylulokinase, EC 2.7.1.17
   ATP + D-Xylulose → ADP + H+ + D-Xylulose 5-phosphate  (cytosol)
   Genes: SFxv_0060 or SFxv_3932

140. D Tagatose 1 phosphate kinase
   ATP + D-Tagatose-1-phosphate → ADP + H+ + D-Tagatose 1,6-biphosphate  (cytosol)
   Genes: SFxv_1690

141. 2hh24dd hydratase
   2-Hydroxyhepta-2-4-dienedioate + H2O → 2,4-Dihydroxyhept-2-enedioate  (cytosol)
   Genes: SFxv_4774

142. 2,4-dihydroxyhept-2-ene-1,7-dioic acid aldolase, EC 4.1.2, 4.1.2.52
   2,4-Dihydroxyhept-2-enedioate → Pyruvate + Succinic semialdehyde  (cytosol)
   Genes: SFxv_4773 and SFxv_2569

143. 2-oxopent-4-enoate hydratase, EC 4.2.1.80
   H2O + 2-Oxopent-4-enoate → 4-Hydroxy-2-oxopentanoate  (cytosol)
   Genes: SFxv_4774

144. sucrose hydrolase, EC 2.4.1.10, 2.4.1.4, 2.4.1.9
   H2O + Sucrose → D-Fructose + D-Glucose  (cytosol)
   Genes: SFxv_2675

145. Methylmalonyl CoA mutase, EC 5.4.99.2
   Succinyl-CoA → R Methylmalonyl CoA  (cytosol)
   Genes: SFxv_3181

146. L-fucose isomerase, EC 5.3.1.3
   D-Arabinose ⇌ D-Ribulose  (cytosol)
   Genes: SFxv_3089

147. Galactosamine-6-phosphate isomerase
   N Acetyl D galactosamine 6 phosphate → D-Tagatose 6-phosphate  (cytosol)
   Genes: SFxv_3487

148. 2,3-dehydroadipyl-CoA hydratase, EC 4.2.1.17
   2,3-dehydroadipyl-CoA + H2O → (3S)-3-Hydroxyadipyl-CoA  (cytosol)
   Genes: fadB or fadJ

149. gamma-glutamyl-gamma aminobutyric acid dehydrogenase, EC 1.2.1.-
   gamma-glutamyl-gamma-butyraldehyde + H2O + NADP+ ⇌ gamma-glutamyl-gamma aminobutyric acid + 2 H+ + NADPH  (cytosol)
   Genes: SFxv_1478

150. gamma-glutamyl-gamma-aminobutyric acid hydrolase, EC 3.5.1.94
   gamma-glutamyl-gamma aminobutyric acid + H2O → 4-Aminobutanoate + L-Glutamate  (cytosol)
   Genes: SFxv_1476

151. gamma glutamyl putrescine synthase, EC 6.3.1.11
   ATP + L-Glutamate + Putrescine → ADP + gamma-glutamyl-putrescine + H+ + Phosphate  (cytosol)
   Genes: SFxv_1475

152. gamma glutamyl putrescine oxidase
   gamma-glutamyl-putrescine + H2O + O2 → gamma-glutamyl-gamma-butyraldehyde + Hydrogen peroxide + Ammonium  (cytosol)
   Genes: SFxv_1479

Genes: SFxv_3911, SFxv_3550, SFxv_2995, SFxv_2199, SFxv_3939, SFxv_3166, SFxv_2732, SFxv_3573, SFxv_0028, SFxv_0681, SFxv_1478, SFxv_3952, SFxv_0497, SFxv_3438, SFxv_3755, SFxv_3571, SFxv_3570, SFxv_0059, SFxv_4738, SFxv_2841, SFxv_2842, SFxv_2843, SFxv_2845, SFxv_2480, SFxv_0697, SFxv_4098, SFxv_3877, SFxv_1374, SFxv_1373, SFxv_1372, SFxv_2719, SFxv_2720, SFxv_2844, SFxv_0537, SFxv_0204, SFxv_3355, SFxv_3943, SFxv_4806, SFxv_1832, SFxv_0842, SFxv_3089, SFxv_3086, SFxv_2686, SFxv_2486, SFxv_3701, SFxv_3702, SFxv_3703, SFxv_2836, SFxv_4525, SFxv_3975, SFxv_0680, SFxv_1091, SFxv_3476, yjjN, dgoD, SFxv_2344, SFxv_0603, SFxv_0604, SFxv_4478, SFxv_1476, SFxv_1479, SFxv_1475, SFxv_3073, SFxv_3072, SFxv_2380, SFxv_4365, SFxv_3776, SFxv_3439, SFxv_0370, SFxv_0493, SFxv_4742, SFxv_2448, SFxv_2014, SFxv_3085, SFxv_4338, SFxv_3961, SFxv_1833, SFxv_4580, SFxv_0623, SFxv_0121, SFxv_0380, SFxv_3756, SFxv_3183, SFxv_3181, SFxv_4581, SFxv_0972, SFxv_0973, SFxv_2898, SFxv_3461, SFxv_2685, SFxv_4355, SFxv_3714, SFxv_2981, SFxv_0667, SFxv_1064, SFxv_2347, SFxv_3462, SFxv_3709, SFxv_4808, SFxv_2618, SFxv_4180, SFxv_0060, SFxv_4744, SFxv_0058, SFxv_4339, SFxv_4336, SFxv_2992, SFxv_1763, SFxv_3407, SFxv_3408, SFxv_0264, SFxv_4634, SFxv_2168, SFxv_2167a, SFxv_3869, SFxv_1371, SFxv_3472, SFxv_0470, SFxv_0601, SFxv_0602, SFxv_4743, SFxv_3932, SFxv_4773, SFxv_2569, SFxv_1690, SFxv_4774, SFxv_2675, SFxv_3487, fadB, fadJ

Subsystem: Alternate Carbon Metabolism